ymn (MoranLi/XMLparser): genome-scale metabolic model of Saccharomyces cerevisiae S288C
File data.xml in the GitHub repository MoranLi/XMLparser.

The model has 1890 reactions, 23328 metabolites and 900 genes. Metabolites by compartment: boundary 1458, peroxisomal membrane 1458, nucleus 1458, vacuolar membrane 1458, peroxisome 1458, mitochondrial membrane 1458, mitochondrion 1458, lipid particle 1458, Golgi membrane 1458, Golgi 1458, extracellular 1458, endoplasmic reticulum membrane 1458, endoplasmic reticulum 1458, vacuole 1458, cytoplasm 1458, cell envelope 1458.
The model file names no subsystems; reactions are grouped by the subsystem or pathway that their identifiers have in BiGG, VMH, KEGG or MetaCyc, so a group may be only a fragment of its pathway.

Subsystems (reactions, genes):
- Reactions with no subsystem: 1205, 680
- Transport: 520, 235
- Exchange and demand reactions: 165, 0

Biomass reaction yeast 6 biomass pseudoreaction: 0.5185 glycogen [cytoplasm] + 0.0447 CMP [cytoplasm] + 0.1054 Gln-tRNA(Gln) [cytoplasm] + 0.2904 Gly-tRNA(Gly) [cytoplasm] + 0.0066 Cys-tRNA(Cys) [cytoplasm] + 0.0284 Trp-tRNA(Trp) [cytoplasm] + 0.0024 dGMP [cytoplasm] + 0.0599 UMP [cytoplasm] + 0.046 GMP [cytoplasm] + 0.1017 Asn-tRNA(Asn) [cytoplasm] + 0.2862 Lys-tRNA(Lys) [cytoplasm] + 0.0024 dCMP [cytoplasm] + 0.0234 trehalose [cytoplasm] + 0.0507 Met-tRNA(Met) [cytoplasm] + 0.046 AMP [cytoplasm] + 0.2975 Asp-tRNA(Asp) [cytoplasm] + 0.1607 Arg-tRNA(Arg) [cytoplasm] + 1.1348 (1->3)-beta-D-glucan [cytoplasm] + 0.1854 Ser-tRNA(Ser) [cytoplasm] + 0.2646 Val-tRNA(Val) [cytoplasm] + 0.3018 Glu-tRNA(Glu) [cytoplasm] + 0.0663 His-tRNA(His) [cytoplasm] + 0.2964 Leu-tRNA(Leu) [cytoplasm] + 59.276 ATP [cytoplasm] + 59.276 H2O [cytoplasm] + 0.1339 Phe-tRNA(Phe) [cytoplasm] + 0.1914 Thr-tRNA(Thr) [cytoplasm] + 0.1927 Ile-tRNA(Ile) [cytoplasm] + 1.1348 (1->6)-beta-D-glucan [cell envelope] + 0.00099 riboflavin [cytoplasm] + 0.4588 Ala-tRNA(Ala) [cytoplasm] + 0.02 sulphate [cytoplasm] + lipid [cytoplasm] + 0.0036 dAMP [cytoplasm] + 0.102 Tyr-tRNA(Tyr) [cytoplasm] + 0.1647 Pro-tRNA(Pro) [cytoplasm] + 0.8079 mannan [cytoplasm] + 0.0036 dTMP [cytoplasm] => 0.1647 tRNA(Pro), cytoplasmic [cytoplasm] + 0.1607 tRNA(Arg), cytoplasmic [cytoplasm] + 0.0284 tRNA(Trp), cytoplasmic [cytoplasm] + 0.1927 tRNA(Ile), cytoplasmic [cytoplasm] + 0.4588 tRNA(Ala), cytoplasmic [cytoplasm] + 0.2646 tRNA(Val), cytoplasmic [cytoplasm] + 59.276 ADP [cytoplasm] + 0.1854 tRNA(Ser), cytoplasmic [cytoplasm] + biomass [cytoplasm] + 0.102 tRNA(Tyr), cytoplasmic [cytoplasm] + 0.1054 tRNA(Gln), cytoplasmic [cytoplasm] + 58.7 phosphate [cytoplasm] + 0.1339 tRNA(Phe), cytoplasmic [cytoplasm] + 0.2964 tRNA(Leu), cytoplasmic [cytoplasm] + 0.0066 tRNA(Cys), cytoplasmic [cytoplasm] + 0.1914 tRNA(Thr), cytoplasmic [cytoplasm] + 59.305 H+ [cytoplasm] + 0.2975 tRNA(Asp), cytoplasmic [cytoplasm] + 0.2904 tRNA(Gly), cytoplasmic [cytoplasm] + 0.1017 tRNA(Asn), cytoplasmic [cytoplasm] + 0.2862 tRNA(Lys), cytoplasmic [cytoplasm] + 0.0507 tRNA(Met), cytoplasmic [cytoplasm] + 0.0663 tRNA(His), cytoplasmic [cytoplasm] + 0.3018 tRNA(Glu), cytoplasmic [cytoplasm]

Biomass reaction yeast 5 biomass pseudoreaction: 0.325 L-glycine + 0.519 glycogen + 0.239 L-lysine + 0.0429 L-cysteine + 0.172 L-asparagine + 0.357 L-alanine + 0.075 L-histidine + 0.05 CMP + 0.114 L-phenylalanine + 0.00243 dGMP + 0.067 UMP + 0.172 L-isoleucine + 0.051 GMP + 0.00243 dCMP + 0.0234 trehalose + 0.05 L-methionine + 0.051 AMP + 0.257 L-valine + 1.14 (1->3)-beta-D-glucan + 0.197 L-threonine + 0.25 L-leucine + 0.172 L-aspartate + 0.254 L-serine + 0.129 L-proline + 59.3 ATP + 0.268 L-glutamine + 59.3 H2O + 0.0009 riboflavin + 0.028 L-tryptophan + 0.02 sulphate + 0.0965 L-tyrosine + lipid + 0.00359 dAMP + 0.821 mannan + 0.00359 dTMP + 0.268 L-glutamate + 0.136 L-arginine => 58.7 H+ + 59.3 ADP + biomass + 59.3 phosphate